Path2Models BMID000000140322: Glutathione metabolism
Organism: Salmonella enteritidis PT4 (strain P125109)
22 reactions and 31 genes.
The model assigns no subsystems; reactions are grouped by the KEGG pathway of their KEGG reaction, so a group may be only a fragment of its pathway. Arrows are two-way because the pipeline did not curate directions.

1. D-glucose-6-phosphate:NADP+ 1-oxidoreductase, EC 1.1.1.49
   H(+) + 6-O-phosphono-D-glucono-1,5-lactone + NADPH ⇌ NADP(+) + beta-D-glucose 6-phosphate(2-)  (intracellular)
   Genes: SEN1117 or MetaCyc_GH9O_1280_MONOMER

2. 6-phospho-D-gluconate:NADP+ 2-oxidoreductase (decarboxylating), EC 1.1.1.-, 1.1.1.44
   CO(2) + D-ribulose 5-phosphate(2-) + NADPH ⇌ 6-phosphonatooxy-D-gluconate + NADP(+)  (intracellular)
   Genes: SEN2080 or MetaCyc_GH9O_949_MONOMER

3. Isocitrate:NADP+ oxidoreductase (decarboxylating), EC 1.1.1.42
   CO(2) + 2-oxoglutarate + NADPH ⇌ NADP(+) + isocitrate(3-)  (intracellular)
   Genes: SEN1811

4. glutathione:NADP+ oxidoreductase, EC 1.6.4.2, 1.8.1.7
   H(+) + glutathione disulfide(2-) + NADPH ⇌ NADP(+) + 2 glutathione  (intracellular)
   Genes: SEN3420 or MetaCyc_GH9O_4455_MONOMER

5. glutathione:hydrogen-peroxide oxidoreductase, EC 1.11.1.9
   hydrogen peroxide + 2 glutathione ⇌ glutathione disulfide(2-) + 2 H2O  (intracellular)
   Genes: SEN1703 or MetaCyc_GH9O_1993_MONOMER

6. glutathione:lipid-hydroperoxide oxidoreductase, EC 1.11.1.12
   lipid + glutathione disulfide(2-) + 2 H2O ⇌ alkyl hydroperoxide + 2 glutathione  (intracellular)
   Genes: MetaCyc_GH9O_1993_MONOMER

7. gamma-L-glutamyl-L-cysteine:glycine ligase (ADP-forming), EC 6.3.2.3
   H(+) + glutathione + ADP + phosphate ⇌ glycine + ATP + L-gamma-glutamyl-L-cysteinate(1-)  (intracellular)
   Genes: SEN2938 or MetaCyc_GH9O_3850_MONOMER

8. L-glutamate:L-cysteine gamma-ligase (ADP-forming), EC 6.3.2.2
   H(+) + L-gamma-glutamyl-L-cysteinate(1-) + ADP + phosphate ⇌ ATP + L-cysteine zwitterion + L-glutamate  (intracellular)
   Genes: SEN2663 or MetaCyc_GH9O_3495_MONOMER

9. L-cysteinylglycine dipeptidase, EC 3.4.11.1, 3.4.11.2, 3.4.11.23, 3.4.13.-, 3.4.13.18, 3.4.13.3
   H2O + L-cysteinylglycine ⇌ glycine + L-cysteine zwitterion  (intracellular)
   Genes: SEN0922 or SEN4230 or SEN2516 or SEN0299 or MetaCyc_GH9O_3279_MONOMER

10. R04951, EC 3.4.11.1, 3.4.11.2, 3.4.11.23, 3.4.13.-
   H2O + R-S-Cysteinylglycine ⇌ S-alkyl-L-cysteine + glycine  (intracellular)
   Genes: SEN0922 or SEN4230 or SEN2516 or SEN0299

11. (5-Glutamyl)-peptide:amino-acid 5-glutamyltransferase, EC 2.3.2.2
   H2O + R-S-Glutathione ⇌ H(+) + R-S-Cysteinylglycine + L-glutamate  (intracellular)
   Genes: SEN3374

12. glutathione gamma-glutamylaminopeptidase, EC 2.3.2.2, 3.4.11.4, 3.4.19.13
   H2O + glutathione ⇌ L-cysteinylglycine + L-glutamate  (intracellular)
   Genes: SEN3374

13. glutathione:L-amino-acid 5-glutamyltransferase, EC 2.3.2.2
   H(+) + an L-amino acid + glutathione ⇌ 5-L-glutamyl amino acid + L-cysteinylglycine  (intracellular)
   Genes: SEN3374 or MetaCyc_GH9O_4401_MONOMER

14. (5-L-Glutamyl)-L-amino-acid 5-glutamyltransferase (cyclizing), EC 2.3.2.4
   H(+) + an L-amino acid + 5-oxo-L-prolinate ⇌ 5-L-glutamyl amino acid  (intracellular)

15. 5-oxo-L-proline amidohydrolase (ATP-hydrolysing), EC 3.5.2.9
   2 H2O + ATP + 5-oxo-L-prolinate ⇌ H(+) + ADP + L-glutamate + phosphate  (intracellular)

16. RX:glutathione R-transferase, EC 2.5.1.18
   hexyl group + R-S-Glutathione ⇌ glutathione + RX  (intracellular)
   Genes: SEN1596 or SEN2331 or SEN4037

17. gamma-L-glutamyl-L-cysteinyl-glycine:spermidine ligase (ADP-forming), EC 6.3.1.8, 6.3.1.9
   H(+) + glutathionylspermidinium(2+) + ADP + phosphate ⇌ spermidine(3+) + ATP + glutathione  (intracellular)
   Genes: SEN2982 or MetaCyc_GH9O_3911_MONOMER

18. gamma-L-glutamyl-L-cysteinyl-glycine:spermidine amidase, EC 3.5.1.-, 3.5.1.78
   spermidine(3+) + glutathione ⇌ glutathionylspermidinium(2+) + H2O  (intracellular)
   Genes: SEN2982 or MetaCyc_GH9O_3911_MONOMER

19. S-adenosylmethioninamine:putrescine 3-aminopropyltransferase, EC 2.5.1.16
   H(+) + spermidine(3+) + 5'-S-methyl-5'-thioadenosine ⇌ putrescine + S-adenosylmethioninaminium  (intracellular)
   Genes: SEN0171 or MetaCyc_GH9O_204_MONOMER

20. S-adenosylmethioninamine:spermidine 3-aminopropyltransferase, EC 2.5.1.16, 2.5.1.22
   H(+) + 5'-S-methyl-5'-thioadenosine + spermine(4+) ⇌ spermidine(3+) + S-adenosylmethioninaminium  (intracellular)
   Genes: SEN0171

21. S-adenosylmethioninamine:cadaverine 3-aminopropyltransferase, EC 2.5.1.16
   H(+) + 5'-S-methyl-5'-thioadenosine + aminopropylcadaverine ⇌ S-adenosylmethioninaminium + cadaverine  (intracellular)
   Genes: SEN0171

22. L-ornithine carboxy-lyase (putrescine-forming), EC 4.1.1.17
   H(+) + L-ornithinium(1+) ⇌ putrescine + CO(2)  (intracellular)
   Genes: SEN0665 or SEN2958 or MetaCyc_GH9O_2833_MONOMER or MetaCyc_GH9O_3872_MONOMER